GCA_000026225.1 (dienerlab/2026_strain_course): lipid IVA biosynthesis (P. gingivalis)
Organism: an organism or community that the file does not name
6 reactions and 6 genes.

1. (R)-3-Hydroxytetradecanoly-[acyl-carrier-protein]:UDP-N-acetyl-glucosamine 3-O-(3-hydroxytetradecanoyl)transferase, EC 2.3.1.129
   UDP-N-acetylglucosamine + HMA => UDP-3-O-(beta-hydroxymyristoyl)-N-acetylglucosamine + ACP  (cytosol)
   Genes: CU928158_2_196
   KEGG R04567; MetaNetX MNXR105028

2. UDP-3-O-[(3R)-3-hydroxymyristoyl]-N-acetylglucosamine amidohydrolase, EC 3.5.1.108
   H2O + UDP-3-O-(beta-hydroxymyristoyl)-N-acetylglucosamine <=> Acetate + UDP-3-O-(beta-hydroxymyristoyl)-D-glucosamine  (cytosol)
   Genes: CU928158_2_113
   KEGG R04587; MetaNetX MNXR105110

3. (3R)-3-hydroxymyristoyl-[acyl-carrier protein]:UDP-3-O-[(3R)-3-hydroxymyristoyl]-alpha-D-glucosamine N-acetyltransferase, EC 2.3.1.191
   UDP-3-O-(beta-hydroxymyristoyl)-D-glucosamine + HMA => H+ + UDP-2,3-bis(3-hydroxytetradecanoyl)glucosamine + ACP  (cytosol)
   Genes: CU928158_2_194
   KEGG R04550; MetaNetX MNXR105007

4. UDP-2,3-bis[(3R)-3-hydroxymyristoyl]-alpha-D-glucosamine 2,3-bis[(3R)-3-hydroxymyristoyl]-beta-D-glucosaminyl 1-phosphate phosphohydrolase, EC 3.6.1.54
   H2O + UDP-2,3-bis(3-hydroxytetradecanoyl)glucosamine => 2 H+ + UMP + Lipid X  (cytosol)
   Genes: CU928158_2_516
   KEGG R04549; MetaNetX MNXR105170

5. UDP-2,3-bis(3-hydroxytetradecanoyl)glucosamine:2,3-bis-(3-hydroxytetradecanoyl)-alpha-D-glucosaminyl-1-phosphate 2,3-bis(3-hydroxytetradecanoyl)-glucosaminyltransferase, EC 2.4.1.182
   UDP-2,3-bis(3-hydroxytetradecanoyl)glucosamine + Lipid X <=> UDP + Lipid A disaccharide  (cytosol)
   Genes: CU928158_2_197
   KEGG R04606; MetaNetX MNXR101119

6. ATP:2,3,2',3'-tetrakis(3-hydroxytetradecanoyl)-D-glucosaminyl-beta-D-1,6-glucosaminyl-alpha-phosphate 4-O'-phosphotransferase, EC 2.7.1.130
   ATP + Lipid A disaccharide => H+ + ADP + Lipid IV(A)  (cytosol)
   Genes: CU928158_2_984
   KEGG R04657; MetaNetX MNXR104762